S1_minglc_871_04-11-2021 (andreas-wagner-uzh/community-assembly-2022): genome-scale metabolic model of an organism or community that the file does not name
File S1_minglc_871_04-11-2021.xml in the GitHub repository andreas-wagner-uzh/community-assembly-2022.

The model has 2163 reactions, 5616 metabolites and 0 genes. Metabolites by compartment: cytosol 4836, periplasm 447, extracellular space 333.
The model file names no subsystems; reactions are grouped by the subsystem or pathway that their identifiers have in BiGG, VMH, KEGG or MetaCyc, so a group may be only a fragment of its pathway.

Subsystems (reactions, genes):
- Transport: 775, 0
- Reactions with no subsystem: 733, 0
- Exchange and demand reactions: 315, 0
- Arginine and proline metabolism: 20, 0
- Cysteine and methionine metabolism: 14, 0
- Purine metabolism: 12, 0
- Tyrosine metabolism: 10, 0
- Pyrimidine metabolism: 9, 0
- Pyruvate metabolism: 9, 0
- Nicotinate and nicotinamide metabolism: 8, 0
- Folate biosynthesis: 8, 0
- Pantothenate and CoA biosynthesis: 8, 0
- Glycolysis / Gluconeogenesis: 7, 0
- Glyoxylate and dicarboxylate metabolism: 7, 0
- Phenylalanine, tyrosine and tryptophan biosynthesis: 7, 0
- Alanine, aspartate and glutamate metabolism: 7, 0
- Lysine biosynthesis: 7, 0
- Ascorbate and aldarate metabolism: 7, 0
- Caffeine metabolism: 6, 0
- Benzoate degradation: 6, 0
- Fructose and mannose metabolism: 6, 0
- Steroid hormone biosynthesis: 5, 0
- C5-Branched dibasic acid metabolism: 5, 0
- Galactose metabolism: 5, 0
- Methane metabolism: 5, 0
- Primary bile acid biosynthesis: 5, 0
- Amino sugar and nucleotide sugar metabolism: 5, 0
- Pentose and glucuronate interconversions: 5, 0
- Glycine, serine and threonine metabolism: 5, 0
- Phenylpropanoid biosynthesis: 4, 0
- beta-Alanine metabolism: 4, 0
- Aminobenzoate degradation: 4, 0
- Pentose phosphate pathway: 4, 0
- Phenylalanine metabolism: 4, 0
- Sulfur metabolism: 4, 0
- Cyanoamino acid metabolism: 4, 0
- Glycerophospholipid metabolism: 4, 0
- Chlorocyclohexane and chlorobenzene degradation: 4, 0
- Histidine metabolism: 4, 0
- Lysine degradation: 4, 0
- One carbon pool by folate: 4, 0
- Thiamine metabolism: 3, 0
- Vitamin B6 metabolism: 3, 0
- Riboflavin metabolism: 3, 0
- phytyl diphosphate biosynthesis: 3, 0
- Terpenoid backbone biosynthesis: 3, 0
- Starch and sucrose metabolism: 3, 0
- Chloroalkane and chloroalkene degradation: 3, 0
- D-Arginine and D-ornithine metabolism: 3, 0
- Spodoptera littoralis pheromone biosynthesis: 2, 0
- Fatty acid elongation: 2, 0
- Tryptophan metabolism: 2, 0
- Toluene degradation: 2, 0
- Valine, leucine and isoleucine degradation: 2, 0
- Insect hormone biosynthesis: 2, 0
- Nitrogen metabolism: 2, 0
- Streptomycin biosynthesis: 2, 0
- Flavonoid biosynthesis: 2, 0
- Ubiquinone and other terpenoid-quinone biosynthesis: 2, 0
- Propanoate metabolism: 2, 0
- Carbon fixation pathways in prokaryotes: 2, 0
- Valine, leucine and isoleucine biosynthesis: 2, 0
- Xylene degradation: 2, 0
- lipoxin biosynthesis: 1, 0
- Atrazine degradation: 1, 0
- Tropane, piperidine and pyridine alkaloid biosynthesis: 1, 0
- Biosynthesis of 12-, 14- and 16-membered macrolides: 1, 0
- superpathway of purines degradation in plants: 1, 0
- Styrene degradation: 1, 0
- Synthesis and degradation of ketone bodies: 1, 0
- Biotin metabolism: 1, 0
- Taurine and hypotaurine metabolism: 1, 0
- Biosynthesis of vancomycin group antibiotics: 1, 0
- Steroid biosynthesis: 1, 0
- Dioxin degradation: 1, 0
- propene degradation: 1, 0
- Retinol metabolism: 1, 0
- iron reduction and absorption: 1, 0
- Butanoate metabolism: 1, 0
- L-lysine degradation IX: 1, 0
- acetyl-CoA fermentation to butanoate II: 1, 0
- Naphthalene degradation: 1, 0
- Porphyrin and chlorophyll metabolism: 1, 0
- rosmarinic acid biosynthesis I: 1, 0
- Carotenoid biosynthesis: 1, 0
- L-cysteine biosynthesis III (from L-homocysteine): 1, 0
- ketogluconate metabolism: 1, 0
- mannitol degradation II: 1, 0
- Fatty Acid Degradation: 1, 0
- patulin biosynthesis: 1, 0
- D-Alanine metabolism: 1, 0
- arachidonate metabolites biosynthesis: 1, 0
- ophiobolin F biosynthesis: 1, 0
- Isoflavonoid biosynthesis: 1, 0
- homospermidine biosynthesis: 1, 0
- sulfide oxidation III (persulfide dioxygenase): 1, 0
- Biosynthesis of unsaturated fatty acids: 1, 0
- Carbon fixation in photosynthetic organisms: 1, 0
- Inositol phosphate metabolism: 1, 0
- sulfur oxidation II (Fe+3-dependent): 1, 0
- Glutathione metabolism: 1, 0
- trehalose degradation V: 1, 0
- tetrahydropteridine recycling: 1, 0
- L-leucine degradation III: 1, 0
- D-Glutamine and D-glutamate metabolism: 1, 0

Biomass reaction ECOLI_1_Biomass: H2O [cytosol] + ATP [cytosol] + NAD [cytosol] + NADP [cytosol] + CoA [cytosol] + FAD [cytosol] + Pyridoxal phosphate [cytosol] + S-Adenosyl-L-methionine [cytosol] + Fe2+ [cytosol] + L-Glutamate [cytosol] + Heme [cytosol] + Manganese [cytosol] + Glycine [cytosol] + Zn2+ [cytosol] + L-Alanine [cytosol] + GTP [cytosol] + L-Lysine [cytosol] + L-Aspartate [cytosol] + Sulfate [cytosol] + L-Arginine [cytosol] + CTP [cytosol] + L-Glutamine [cytosol] + L-Serine [cytosol] + TPP [cytosol] + L-Methionine [cytosol] + UTP [cytosol] + Ca2+ [cytosol] + L-Tryptophan [cytosol] + L-Phenylalanine [cytosol] + L-Tyrosine [cytosol] + L-Cysteine [cytosol] + Tetrahydrofolate [cytosol] + C00115 [cytosol] + L-Leucine [cytosol] + dATP [cytosol] + L-Histidine [cytosol] + 5-10-Methylenetetrahydrofolate [cytosol] + L-Proline [cytosol] + L-Asparagine [cytosol] + Co2+ [cytosol] + L-Valine [cytosol] + L-Threonine [cytosol] + 10-Formyltetrahydrofolate [cytosol] + K+ [cytosol] + Riboflavin [cytosol] + dGTP [cytosol] + Mg [cytosol] + L-Isoleucine [cytosol] + dCTP [cytosol] + TTP [cytosol] + Siroheme [cytosol] + NH3 [cytosol] + C03543 [cytosol] + 2-Octaprenyl-6-hydroxyphenol [cytosol] + kdo2-lipid iva [extracellular space] + Molybdate [cytosol] + cu2 [cytosol] + fe3 [cytosol] + murein5px4p [periplasm] + Phosphatidylethanolamine (dihexadecanoyl, n-C16:0) [cytosol] + pe160 [periplasm] + Phosphatidylethanolamine (dihexadec-9enoyl, n-C16:1) [cytosol] + pe161 [periplasm] => ADP [cytosol] + Phosphate [cytosol] + PPi [cytosol] + H+ [cytosol]

Biomass reaction E. coli biomass objective function (iJO1366) - WT - with 53.95 GAM estimate: 0.000223 2-Demethylmenaquinol 8 [cytosol] + 2.5e-05 [2Fe-2S] iron-sulfur cluster [cytosol] + 0.000248 [4Fe-4S] iron-sulfur cluster [cytosol] + 48.7529 H2O [cytosol] + 54.12 ATP [cytosol] + 0.001787 NAD [cytosol] + 4.5e-05 NADH [cytosol] + 0.000335 NADPH [cytosol] + 0.000112 NADP [cytosol] + 0.000168 CoA [cytosol] + 0.000223 FAD [cytosol] + 0.000223 Pyridoxal phosphate [cytosol] + 0.000223 S-Adenosyl-L-methionine [cytosol] + 0.006388 Fe2+ [cytosol] + 0.000279 Acetyl-CoA [cytosol] + 0.255712 L-Glutamate [cytosol] + 0.000223 Heme [cytosol] + 0.000658 Manganese [cytosol] + 0.595297 Glycine [cytosol] + 0.000324 Zn2+ [cytosol] + 0.499149 L-Alanine [cytosol] + 0.209121 GTP [cytosol] + 0.333448 L-Lysine [cytosol] + 0.234232 L-Aspartate [cytosol] + 0.000223 GSH [cytosol] + 0.004126 Sulfate [cytosol] + 0.28742 L-Arginine [cytosol] + 0.129799 CTP [cytosol] + 0.255712 L-Glutamine [cytosol] + 0.209684 L-Serine [cytosol] + 0.000223 TPP [cytosol] + 0.149336 L-Methionine [cytosol] + 0.140101 UTP [cytosol] + 0.004952 Ca2+ [cytosol] + 0.055234 L-Tryptophan [cytosol] + 0.180021 L-Phenylalanine [cytosol] + 0.133993 L-Tyrosine [cytosol] + 3.1e-05 Malonyl-CoA [cytosol] + 9.8e-05 Succinyl-CoA [cytosol] + 0.088988 L-Cysteine [cytosol] + 0.000223 Tetrahydrofolate [cytosol] + 2e-06 btn [cytosol] + 0.437778 L-Leucine [cytosol] + 0.024805 dATP [cytosol] + 0.03327 Putrescine [cytosol] + 0.092056 L-Histidine [cytosol] + 0.000223 5-10-Methylenetetrahydrofolate [cytosol] + 0.214798 L-Proline [cytosol] + 0.234232 L-Asparagine [cytosol] + 2.4e-05 Co2+ [cytosol] + 0.154187 glycogen [cytosol] + 0.411184 L-Valine [cytosol] + 0.246506 L-Threonine [cytosol] + 0.000223 adocbl [cytosol] + 0.000223 10-Formyltetrahydrofolate [cytosol] + 0.18569 K+ [cytosol] + 0.000223 chor [cytosol] + 0.000223 Riboflavin [cytosol] + 0.025612 dGTP [cytosol] + 0.000307 ni2 [cytosol] + 0.008253 Mg [cytosol] + 0.006744 Spermidine [cytosol] + 0.000223 QH2 [cytosol] + 0.282306 L-Isoleucine [cytosol] + 0.000223 5mthf [cytosol] + 0.025612 dCTP [cytosol] + 0.024805 TTP [cytosol] + 0.004952 cl [cytosol] + 0.000223 Siroheme [cytosol] + 0.012379 NH3 [cytosol] + 5.5e-05 udcpdp [cytosol] + 0.000223 Menaquinol [cytosol] + 7e-06 Molybdate [cytosol] + 0.000116 Bis-molybdopterin guanine dinucleotide [cytosol] + 0.002944 clpn160 [periplasm] + 0.00229 clpn161 [periplasm] + 0.00118 clpn181 [periplasm] + 0.008151 colipa [extracellular space] + 0.000674 cu2 [cytosol] + 0.000223 Enterochelin [cytosol] + 0.007428 fe3 [cytosol] + 0.000223 Heme O C49H56FeN4O5 [cytosol] + 3e-06 Lipoate (protein bound) [cytosol] + 7e-06 Molybdopterin cytosine dinucleotide [cytosol] + 7e-06 Molybdopterin guanine dinucleotide [cytosol] + 0.001345 murein3p3p [periplasm] + 0.000605 murein3px4p [periplasm] + 0.005381 murein4p4p [periplasm] + 0.005448 murein4px4p [periplasm] + 0.000673 murein4px4px4p [periplasm] + 0.012366 Phosphatidylethanolamine (dihexadecanoyl, n-C16:0) [cytosol] + 0.031798 pe160 [periplasm] + 0.009618 Phosphatidylethanolamine (dihexadec-9enoyl, n-C16:1) [cytosol] + 0.024732 pe161 [periplasm] + 0.004957 Phosphatidylethanolamine (dioctadec-11-enoyl, n-C18:1) [cytosol] + 0.012747 pe181 [periplasm] + 0.005707 Phosphatidylglycerol (dihexadecanoyl, n-C16:0) [cytosol] + 0.004892 pg160 [periplasm] + 0.004439 Phosphatidylglycerol (dihexadec-9-enoyl, n-C16:1) [cytosol] + 0.003805 pg161 [periplasm] + 0.002288 Phosphatidylglycerol (dioctadec-11-enoyl, n-C18:1) [cytosol] + 0.001961 pg181 [periplasm] => 53.95 ADP [cytosol] + 53.9459 Phosphate [cytosol] + 0.749831 PPi [cytosol] + 53.95 H+ [cytosol]